Pentose and glucuronate interconversions in an organism or community that the file does not name
Subsystem of SRR9205691.asm1 (Gibbons-Lab/2021_microbiome_course_data), a genome-scale metabolic model of an organism or community that the file does not name. It holds 4 reactions and 2 genes.
The model file names no subsystems; reactions are grouped by the subsystem or pathway that their identifiers have in BiGG, VMH, KEGG or MetaCyc, so a group may be only a fragment of its pathway.

1. Alpha-N-arabinofuranosidase
   Alpha-L-Arabinan (3 subunits) + 2 H2O => 3 L-Arabinose  (extracellular space)
   Genes: k141_47_21
   MetaNetX MNXR95166

2. D-arabinitol transport in via proton symporter
   D-Arabitol [extracellular space] + H+ [extracellular space] => D-Arabitol [cytosol] + H+ [cytosol]
   Genes: k141_68_203
   MetaNetX MNXR95189

3. D-arabitol dehydrogenase, EC 1.1.1.11
   D-Arabitol + Nicotinamide adenine dinucleotide <=> H+ + Nicotinamide adenine dinucleotide - reduced + D-Xylulose  (cytosol)
   Rhea 17921, 17922; KEGG R05604; MetaNetX MNXR95188

4. D-ribulokinase (D-ribulose), EC 2.7.1.16, 2.7.1.47
   ATP + D-Ribulose => ADP + H+ + D-Ribulose 5-phosphate  (cytosol)
   Rhea 17601, 17602; KEGG R01526; MetaNetX MNXR103432

Genes: k141_47_21, k141_68_203